Cardiolipin Biosynthesis CL(i-14:0/a-15:0/a-21:0/i-15:0) (SMP0061237, PW062188)

Organism: Homo sapiens
Category: Disease

Reactions and transport:
1. NADH + Dihydroxyacetone phosphate + Hydrogen Ion => NAD + Glycerol 3-phosphate; catalysed by Glycerol-3-phosphate dehydrogenase [NAD(+)], cytoplasmic (GPD1)
2. Isotetradecanoyl-CoA + Glycerol 3-phosphate => Coenzyme A + LPA(i-14:0/0:0); catalysed by Glycerol-3-phosphate acyltransferase 1, mitochondrial (GPAM)
3. LPA(i-14:0/0:0) + Anteisopentadecanoyl-CoA => Coenzyme A + PA(i-14:0/a-15:0); catalysed by 1-acyl-sn-glycerol-3-phosphate acyltransferase epsilon (AGPAT5)
4. Cytidine triphosphate + PA(i-14:0/a-15:0) => CDP-DG(i-14:0/a-15:0) + Pyrophosphate; catalysed by Phosphatidate cytidylyltransferase 2 (CDS2); EC 2.7.7.41
5. CDP-DG(i-14:0/a-15:0) + Glycerol 3-phosphate => Cytidine monophosphate + PGP(i-14:0/a-15:0); catalysed by CDP-diacylglycerol--glycerol-3-phosphate 3-phosphatidyltransferase, mitochondrial (PGS1); EC 2.7.8.5
6. Water + PGP(i-14:0/a-15:0) => PG(i-14:0/a-15:0) + Phosphate; catalysed by Phosphatidylglycerophosphatase and protein-tyrosine phosphatase 1 (PTPMT1)
7. PG(i-14:0/a-15:0) + CDP-DG(a-21:0/i-15:0) => Cytidine monophosphate + CL(i-14:0/a-15:0/a-21:0/i-15:0); catalysed by Cardiolipin synthase (CRLS1)

Linked pathways:
Glycolysis via Dihydroxyacetone phosphate

Proteins:
Phosphatidate cytidylyltransferase 2 (CDS2, O95674); Cardiolipin synthase (CRLS1, Q9UJA2); CDP-diacylglycerol--glycerol-3-phosphate 3-phosphatidyltransferase, mitochondrial (PGS1, Q32NB8); Glycerol-3-phosphate acyltransferase 1, mitochondrial (GPAM, Q9HCL2); Glycerol-3-phosphate dehydrogenase [NAD(+)], cytoplasmic (GPD1, P21695); Phosphatidylglycerophosphatase and protein-tyrosine phosphatase 1 (PTPMT1, Q8WUK0); 1-acyl-sn-glycerol-3-phosphate acyltransferase epsilon (AGPAT5, Q9NUQ2)

Metabolites:
Anteisopentadecanoyl-CoA; CDP-DG(a-21:0/i-15:0); CDP-DG(i-14:0/a-15:0); CL(i-14:0/a-15:0/a-21:0/i-15:0); Coenzyme A; Cytidine monophosphate; Cytidine triphosphate; Dihydroxyacetone phosphate; Glycerol 3-phosphate; Hydrogen Ion; Isotetradecanoyl-CoA; LPA(i-14:0/0:0); NAD; NADH; PA(i-14:0/a-15:0); PG(i-14:0/a-15:0); PGP(i-14:0/a-15:0); Phosphate; Pyrophosphate; Water

Description:
Cardiolipin (CL) is an important component of the inner mitochondrial membrane where it constitutes about 20% of the total lipid composition. It is essential for the optimal function of numerous enzymes that are involved in mitochondrial energy metabolism. (Wikipedia) Cardiolipin biosynthesis occurs mainly in the mitochondria, but there also exists an alternative synthesis route for CDP-diacylglycerol that takes place in the endoplasmic reticulum. This second route may supplement this pathway. All membrane-localized enzymes are coloured dark green in the image. First, dihydroxyacetone phosphate (or glycerone phosphate) from glycolysis is used by the cytosolic enzyme glycerol-3-phosphate dehydrogenase [NAD(+)] to synthesize sn-glycerol 3-phosphate. Second, the mitochondrial outer membrane enzyme glycerol-3-phosphate acyltransferase esterifies an acyl-group to the sn-1 position of sn-glycerol 3-phosphate to form 1-acyl-sn-glycerol 3-phosphate (lysophosphatidic acid or LPA). Third, the enzyme 1-acyl-sn-glycerol-3-phosphate acyltransferase converts LPA into phosphatidic acid (PA or 1,2-diacyl-sn-glycerol 3-phosphate) by esterifying an acyl-group to the sn-2 position of the glycerol backbone. PA is then transferred to the inner mitochondrial membrane to continue cardiolipin synthesis. Fourth, magnesium-dependent phosphatidate cytidylyltransferase catalyzes the conversion of PA into CDP-diacylglycerol. Fifth, CDP-diacylglycerol--glycerol-3-phosphate 3-phosphatidyltransferase synthesizes phosphatidylglycerophosphate (PGP). Sixth, phosphatidylglycerophosphatase and protein-tyrosine phosphatase dephosphorylates PGP to form phosphatidylglycerol (PG). Last, cardiolipin synthase catalyzes the synthesis of cardiolipin by transferring a phosphatidyl group from a second CDP-diacylglycerol to PG. It requires a divalent metal cation cofactor. Newly synthesized cardiolipins undergo remodeling, a process carried out by the enzyme tafazzin. A mutated tafazzin gene disrupts this post-synthetic remodeling and causes Barth syndrome (BTHS), an X-linked human disease (PMID: 16973164). BTHS patients seem to lack acyl specificity and consequently, many potential cardiolipin species can exist (PMID: 16226238).

References:
PMID 16678169, PMID 21173190, PMID 22409430, PMID 18238778, PMID 16460752, PMID 24549054, PMID 7772607, PMID 14702039, PMID 17974005